AGORA2 Enterococcus faecalis C19315WT: Terpenoid backbone biosynthesis
Organism: Enterococcus faecalis C19315WT
12 reactions and 6 genes.

reaction | equation | compartment | EC | gene rule | PMID
DXPS: 1-deoxy-D-xylulose 5-phosphate synthase | Glyceraldehyde 3-phosphate + H+ + Pyruvate → CO2 + 1-deoxy-D-xylulose 5-phosphate | cytosol | 4.1.3.37 | - | -
DXPRIi: 1-deoxy-D-xylulose reductoisomerase | 1-deoxy-D-xylulose 5-phosphate + H+ + NADPH → 2-C-methyl-D-erythritol 4-phosphate + NADP+ | cytosol | 1.1.1.267 | - | -
MEPCT: 2-C-methyl-D-erythritol 4-phosphate cytidylyltransferase | 2-C-methyl-D-erythritol 4-phosphate + CTP + H+ → 4-(cytidine 5-diphospho)-2-C-methyl-D-erythritol + Diphosphate | cytosol | 2.7.7.60 | Q9C_RS14345 | -
CDPMEK: 4-(cytidine 5-diphospho)-2-C-methyl-D-erythritol kinase | 4-(cytidine 5-diphospho)-2-C-methyl-D-erythritol + ATP → 2-phospho-4-(cytidine 5-diphospho)-2-C-methyl-D-erythritol + ADP + H+ | cytosol | 2.7.1.148 | Q9C_RS04540 | -
MECDPS: 2-C-methyl-D-erythritol 2,4-cyclodiphosphate synthase | 2-phospho-4-(cytidine 5-diphospho)-2-C-methyl-D-erythritol → 2-C-methyl-D-erythritol 2,4-cyclodiphosphate + CMP | cytosol | 4.6.1.12 | Q9C_RS04495 | -
MECDPDH2: 2C-methyl-D-erythritol 2,4 cyclodiphosphate dehydratase | 2-C-methyl-D-erythritol 2,4-cyclodiphosphate + NADH → 1-hydroxy-2-methyl-2-(E)-butenyl 4-diphosphate + H2O + NAD+ | cytosol | 1.17.7.1 | - | -
DMPPS: 1-hydroxy-2-methyl-2-(E)-butenyl 4-diphosphate reductase (dmpp) | 1-hydroxy-2-methyl-2-(E)-butenyl 4-diphosphate + H+ + NADH → Dimethylallyl diphosphate + H2O + NAD+ | cytosol | 1.17.1.2 | - | -
GGTT: geranylgeranyltranstransferase | 2-trans,6-trans,10-trans-geranylgeranyl diphosphate(3-) + Isopentenyl diphosphate → all-trans-Pentaprenyl diphosphate + Diphosphate | cytosol | 2.5.1.81 | (Q9C_RS14080 or Q9C_RS19065) or Q9C_RS19060 | -
PPTT: trans-pentaprenyltranstransferase | Isopentenyl diphosphate + all-trans-Pentaprenyl diphosphate → all-trans-Hexaprenyl diphosphate + Diphosphate | cytosol | 2.5.1.90 | (Q9C_RS14080 or Q9C_RS19065) or Q9C_RS19060 | -
HEXTT: trans-hexaprenyltranstransferase | all-trans-Hexaprenyl diphosphate + Isopentenyl diphosphate → all-trans-Heptaprenyl diphosphate + Diphosphate | cytosol | 2.5.1.30 | Q9C_RS19060 and (Q9C_RS19065 or Q9C_RS14080) | -
HETT: all-trans-Heptaprenyltransferase | all-trans-Heptaprenyl diphosphate + Isopentenyl diphosphate → all-trans-Octaprenyl diphosphate + Diphosphate | cytosol | 2.5.1.90 | - | -
PREN: prenyl transferase | Farnesyl diphosphate + 4 Isopentenyl diphosphate → all-trans-Heptaprenyl diphosphate + 4 Diphosphate | cytosol | 2.5.1.30 | - | -